Mada85 (Talon-Jost/SynCom): (S)-lactate fermentation to propanoate, acetate and hydrogen
Organism: an organism or community that the file does not name
14 reactions and 16 genes.

- NAD + L-Malate <-> H+ + NADH + Oxaloacetate in the cytosol. (S)-malate:NAD+ oxidoreductase (EC 1.1.1.37), encoded by gnl_DSMZ_unitig_0_quiver_consensus_2477618_2478604.
- NAD + L-Lactate <-> H+ + Pyruvate + NADH in the cytosol. (S)-Lactate:NAD+ oxidoreductase (EC 1.1.1.27), encoded by gnl_DSMZ_unitig_0_quiver_consensus_153586_152171 or gnl_DSMZ_unitig_0_quiver_consensus_154374_153655 or gnl_DSMZ_unitig_0_quiver_consensus_2364024_2362711 or gnl_DSMZ_unitig_0_quiver_consensus_2364905_2364186.
- Pyruvate + ATP + H2CO3 -> Phosphate + H+ + ADP + Oxaloacetate in the cytosol. Pyruvate:carbon-dioxide ligase (ADP-forming) (EC 6.4.1.1), encoded by gnl_DSMZ_unitig_0_quiver_consensus_1970391_1973759.
- L-methylmalonyl-CoA <-> Succinyl-CoA in the cytosol. (R)-Methylmalonyl-CoA CoA-carbonylmutase (EC 5.4.99.2), encoded by gnl_DSMZ_unitig_0_quiver_consensus_576181_577962 and (gnl_DSMZ_unitig_0_quiver_consensus_578007_580178 or gnl_DSMZ_unitig_0_quiver_consensus_859133_861067).
- L-Malate <-> H2O + Fumarate in the cytosol. (S)-malate hydro-lyase (fumarate-forming) (EC 4.2.1.2), encoded by gnl_DSMZ_unitig_0_quiver_consensus_3124654_3123254.
- Fumarate + Menaquinol 8 -> Succinate + Menaquinone 8 in the cytosol. fumarate reductase (EC 1.3.5.1), encoded by gnl_DSMZ_unitig_0_quiver_consensus_2627050_2626478 and gnl_DSMZ_unitig_0_quiver_consensus_2628999_2627053.
- Succinate + Ubiquinone-8 -> Fumarate + Ubiquinol-8 in the cytosol. fumarate reductase complex (i.e. FRD, involved in anaerobic respiration, repressed in aerobic respiration) (EC 1.3.5.1), encoded by gnl_DSMZ_unitig_0_quiver_consensus_2628999_2627053.
- Fumarate + 2-Demethylmenaquinol 8 -> Succinate + 2-Demethylmenaquinone 8 in the cytosol. fumarate reductase (EC 1.3.5.1), encoded by gnl_DSMZ_unitig_0_quiver_consensus_2627050_2626478 and gnl_DSMZ_unitig_0_quiver_consensus_2628999_2627053.
- Succinate + Ubiquinone-6 -> Fumarate + Ubiquinol-6 in the cytosol. Succinic dehydrogenase (EC 1.3.5.1), encoded by gnl_DSMZ_unitig_0_quiver_consensus_2628999_2627053.
- Fumarate [cytosol] + mql7 [extracellular space] <-> Succinate [cytosol] + Menaquinone 7 [extracellular space]. succinate dehydrogenase (menaquinol 7:0 proton) (EC 1.3.5.1), encoded by gnl_DSMZ_unitig_0_quiver_consensus_2627050_2626478 and gnl_DSMZ_unitig_0_quiver_consensus_2628999_2627053.
- Fumarate [cytosol] + methymenaquinol 7 [extracellular space] -> Succinate [cytosol] + methylmenaquinone 7 [extracellular space]. succinate dehydrogenase (methylmenaquinol 7: 0proton) (EC 1.3.5.1), encoded by gnl_DSMZ_unitig_0_quiver_consensus_2627050_2626478 and gnl_DSMZ_unitig_0_quiver_consensus_2628999_2627053.
- L-methylmalonyl-CoA <-> D-methylmalonyl-CoA in the cytosol. Methylmalonyl-CoA epimerase (EC 5.1.99.1), no gene assigned.
- NAD + 3-Mercaptolactate <-> H+ + NADH + Mercaptopyruvate in the cytosol. 3-Mercaptolactate:NAD+ oxidoreductase (EC 1.1.1.27), encoded by gnl_DSMZ_unitig_0_quiver_consensus_153586_152171 or gnl_DSMZ_unitig_0_quiver_consensus_154374_153655 or gnl_DSMZ_unitig_0_quiver_consensus_2364024_2362711 or gnl_DSMZ_unitig_0_quiver_consensus_2364905_2364186.
- H+ + L-methylmalonyl-CoA -> CO2 + Propionyl-CoA in the cytosol. methylmalonyl-CoA carboxy-lyase (EC 4.1.1.9), encoded by gnl_DSMZ_unitig_0_quiver_consensus_1952090_1953304 or gnl_DSMZ_unitig_0_quiver_consensus_1953370_1954752 or gnl_DSMZ_unitig_0_quiver_consensus_2374985_2376556 or gnl_DSMZ_unitig_0_quiver_consensus_2390629_2389214.

Genes: gnl_DSMZ_unitig_0_quiver_consensus_2477618_2478604, gnl_DSMZ_unitig_0_quiver_consensus_1970391_1973759, gnl_DSMZ_unitig_0_quiver_consensus_153586_152171, gnl_DSMZ_unitig_0_quiver_consensus_154374_153655, gnl_DSMZ_unitig_0_quiver_consensus_2364024_2362711, gnl_DSMZ_unitig_0_quiver_consensus_2364905_2364186, gnl_DSMZ_unitig_0_quiver_consensus_576181_577962, gnl_DSMZ_unitig_0_quiver_consensus_578007_580178, gnl_DSMZ_unitig_0_quiver_consensus_859133_861067, gnl_DSMZ_unitig_0_quiver_consensus_3124654_3123254, gnl_DSMZ_unitig_0_quiver_consensus_2627050_2626478, gnl_DSMZ_unitig_0_quiver_consensus_2628999_2627053, gnl_DSMZ_unitig_0_quiver_consensus_1952090_1953304, gnl_DSMZ_unitig_0_quiver_consensus_1953370_1954752, gnl_DSMZ_unitig_0_quiver_consensus_2374985_2376556, gnl_DSMZ_unitig_0_quiver_consensus_2390629_2389214